Cardiolipin Biosynthesis CL(15:0/18:0/i-19:0/a-21:0) (SMP0662388)

Organism: Rattus norvegicus
Category: Metabolite Pathway / Metabolic
Propagated by homology from SMP0221872

Summary:
Cardiolipin (CL) is an important component of the inner mitochondrial membrane where it constitutes about 20% of the total lipid composition. It is essential for the optimal function of numerous enzymes that are involved in mitochondrial energy metabolism (Wikipedia). Cardiolipin biosynthesis occurs mainly in the mitochondria, but there also exists an alternative synthesis route for CDP-diacylglycerol that takes place in the endoplasmic reticulum. This second route may supplement this pathway. All membrane-localized enzymes are coloured dark green in the image. First, dihydroxyacetone phosphate (or glycerone phosphate) from glycolysis is used by the cytosolic enzyme glycerol-3-phosphate dehydrogenase [NAD(+)] to synthesize sn-glycerol 3-phosphate. Second, the mitochondrial outer membrane enzyme glycerol-3-phosphate acyltransferase esterifies an acyl-group to the sn-1 position of sn-glycerol 3-phosphate to form 1-acyl-sn-glycerol 3-phosphate (lysophosphatidic acid or LPA). Third, the enzyme 1-acyl-sn-glycerol-3-phosphate acyltransferase converts LPA into phosphatidic acid (PA or 1,2-diacyl-sn-glycerol 3-phosphate) by esterifying an acyl-group to the sn-2 position of the glycerol backbone. PA is then transferred to the inner mitochondrial membrane to continue cardiolipin synthesis. Fourth, magnesium-dependent phosphatidate cytidylyltransferase catalyzes the conversion of PA into CDP-diacylglycerol. Fifth, CDP-diacylglycerol--glycerol-3-phosphate 3-phosphatidyltransferase synthesizes phosphatidylglycerophosphate (PGP). Sixth, phosphatidylglycerophosphatase and protein-tyrosine phosphatase dephosphorylates PGP to form phosphatidylglycerol (PG). Last, cardiolipin synthase catalyzes the synthesis of cardiolipin by transferring a phosphatidyl group from a second CDP-diacylglycerol to PG. It requires a divalent metal cation cofactor.

References:
PMID 15057822, PMID 22673903, PMID 15489334, PMID 15632090